One subsystem of AGORA 1.03 Alistipes shahii WAL 8301, a genome-scale metabolic model of Alistipes shahii WAL 8301: 6 reactions and 14 genes.

- 2-Dehydro-3-deoxy-D-galactonate 6-phosphate ⇌ Glyceraldehyde 3-phosphate + pyruvate in the cytosol. 2-dehydro-3-deoxy-6-phosphogalactonate aldolase (EC 4.1.2.21, 4.1.2.55), encoded by g.3099.peg.2485.
- Water + Lactose → D-Galactose + D-glucose in the cytosol. b-galactosidase (EC 3.2.1.108, 3.2.1.23), encoded by (g.3099.peg.1176 or g.3099.peg.544 or g.3099.peg.2424 or g.3099.peg.2480 or g.3099.peg.1776 or g.3099.peg.2860 or g.3099.peg.3112 or g.3099.peg.2580 or g.3099.peg.248 or g.3099.peg.3008 or g.3099.peg.2956) or (g.3099.peg.2424 or g.3099.peg.1176 or g.3099.peg.544 or g.3099.peg.1776 or g.3099.peg.2860 or g.3099.peg.3112 or g.3099.peg.2580 or g.3099.peg.3008 or g.3099.peg.2956 or g.3099.peg.248 or g.3099.peg.2480).
- ATP + D-Galactose → ADP + (2R,3R,4S,5R,6R)-3,4,5-trihydroxy-6-(hydroxymethyl)oxan-2-yl phosphate + proton in the cytosol. Galactokinase, encoded by g.3099.peg.2448.
- (2R,3R,4S,5R,6R)-3,4,5-trihydroxy-6-(hydroxymethyl)oxan-2-yl phosphate + UDPglucose ⇌ D-Glucose 1-phosphate + UDP-D-galactose(2-) in the cytosol. UDPglucose-Hexose-1-Phosphate Uridylyltransferase (EC 2.7.7.12), no gene assigned.
- D-Glucose 1-phosphate + proton + UTP ⇌ Diphosphate + UDPglucose in the cytosol. UTP-Glucose-1-Phosphate Uridylyltransferase, encoded by unknown gene.
- UDPglucose ⇌ UDP-D-galactose(2-) in the cytosol. UDPglucose 4-Epimerase (EC 5.1.3.2), encoded by g.3099.peg.2843.

Subsystem: Galactose metabolism